One subsystem of Path2Models BMID000000142390, a genome-scale metabolic model of Escherichia coli str. K-12 substr. MDS42: 33 reactions and 42 genes.
The model assigns no subsystems; reactions are grouped by the KEGG pathway of their KEGG reaction, so a group may be only a fragment of its pathway. Arrows are two-way because the pipeline did not curate directions.

- H2O + cis-aconitate(3-) <=> isocitrate(3-) in the intracellular. isocitrate hydro-lyase (cis-aconitate-forming) (EC 4.2.1.3), encoded by ECMDS42_0109 or ECMDS42_0621 or ECMDS42_1074. KEGG R01900.
- isocitrate(3-) <=> succinate(2-) + glyoxylate in the intracellular. isocitrate glyoxylate-lyase (succinate-forming) (EC 4.1.3.1), encoded by ECMDS42_3453. KEGG R00479.
- H2O + acetyl-CoA(4-) + glyoxylate <=> H(+) + CoA + (S)-malate in the intracellular. acetyl-CoA:glyoxylate C-acetyltransferase (thioester-hydrolysing, carboxymethyl-forming) (EC 2.3.3.9, 4.1.3.2), encoded by ECMDS42_3452. KEGG R00472.
- H(+) + NADH(2-) + oxaloacetate <=> NAD(+) + (S)-malate in the intracellular. (S)-malate:NAD+ oxidoreductase (EC 1.1.1.299, 1.1.1.37, 1.1.1.38), encoded by ECMDS42_2700. KEGG R00342.
- H(+) + NADH(2-) + 3-hydroxypyruvate <=> D-glycerate + NAD(+) in the intracellular. D-Glycerate:NAD+ 2-oxidoreductase (EC 1.1.1.26, 1.1.1.29, 1.1.1.79, 1.1.1.81), encoded by ECMDS42_0868. KEGG R01388.
- H(+) + 3-phospho-D-glycerate + ADP <=> D-glycerate + ATP in the intracellular. ATP:(R)-glycerate 3-phosphotransferase (EC 2.7.1.31), encoded by ECMDS42_0407 or ECMDS42_2591. KEGG R01514.
- H(+) + 3-hydroxypyruvate + NADPH <=> D-glycerate + NADP(+) in the intracellular. D-Glycerate:NADP+ 2-oxidoreductase (EC 1.1.1.79, 1.1.1.81, 1.1.1.92), encoded by ECMDS42_0868. KEGG R01392.
- H(+) + NADPH + glyoxylate <=> glycolate + NADP(+) in the intracellular. glycolate:NADP+ oxidoreductase (EC 1.1.1.26, 1.1.1.79), encoded by ECMDS42_0868. KEGG R00465.
- H2O + glycolaldehyde + NAD(+) <=> 2 H(+) + NADH(2-) + glycolate in the intracellular. glycolaldehyde:NAD+ oxidoreductase (EC 1.2.1.21), encoded by ECMDS42_1129. KEGG R01333.
- H2O + 2-phosphonatoglycolate(3-) <=> glycolate + phosphate in the intracellular. 2-Phosphoglycolate phosphohydrolase (EC 3.1.3.18), encoded by ECMDS42_2831. KEGG R01334.
- hydrogen peroxide + glyoxylate <=> glycolate + dioxygen in the intracellular. Glycolate:oxygen 2-oxidoreductase (EC 1.1.3.-, 1.1.3.15), encoded by ECMDS42_0868. KEGG R00475.
- H(+) + NADH(2-) + glyoxylate <=> glycolate + NAD(+) in the intracellular. Glycolate:NAD+ oxidoreductase (EC 1.1.1.26, 1.1.1.29, 1.1.1.79), encoded by ECMDS42_0868. KEGG R00717.
- AH2 + glyoxylate <=> glycolate + an oxidized electron acceptor in the intracellular. glycolate:acceptor 2-oxidoreductase (EC 1.1.99.14), encoded by ECMDS42_0868. KEGG R00476.
- formate + NAD(+) <=> NADH(2-) + CO(2) in the intracellular. Formate:NAD+ oxidoreductase (EC 1.2.1.2), encoded by ECMDS42_1186 or ECMDS42_1187 or ECMDS42_1188 or ECMDS42_3331 or ECMDS42_3332 or ECMDS42_3333 or ECMDS42_3518. KEGG R00519.
- H(+) + oxalyl-CoA(5-) <=> CO(2) + formyl-CoA(4-) in the intracellular. oxalyl-CoA carboxy-lyase (formyl-CoA-forming) (EC 4.1.1.8), encoded by ECMDS42_1930. KEGG R01908.
- H(+) + 2 glyoxylate <=> CO(2) + 2-hydroxy-3-oxopropanoate in the intracellular. glyoxylate carboxy-lyase (dimerizing; tartronate-semialdehyde-forming) (EC 4.1.1.47), encoded by ECMDS42_0400. KEGG R00013.
- 3-hydroxypyruvate <=> 2-hydroxy-3-oxopropanoate in the intracellular. hydroxypyruvate aldose-ketose-isomerase (EC 5.3.1.22), encoded by ECMDS42_0401. KEGG R01394.
- glycine + (6S)-5,6,7,8-tetrahydrofolate + NAD(+) <=> NADH(2-) + CO(2) + NH4(+) + (6R)-5,10-methylenetetrahydrofolate in the intracellular. glycine synthase (EC 1.4.4.2, 1.8.1.4, 2.1.2.10), encoded by ECMDS42_2403 or ECMDS42_2404. KEGG R01221.
- (6R)-5,10-methylenetetrahydrofolate + H2O + glycine <=> L-serine + (6S)-5,6,7,8-tetrahydrofolate in the intracellular. 5,10-Methylenetetrahydrofolate:glycine hydroxymethyltransferase (EC 2.1.2.1), encoded by ECMDS42_2095 or ECMDS42_2404. KEGG R00945.
- L-serine + glyoxylate <=> glycine + 3-hydroxypyruvate in the intracellular. L-Serine:glyoxylate aminotransferase (EC 2.6.1.45), encoded by ECMDS42_2095. KEGG R00588.
- H2O + 10-formyltetrahydrofolate(2-) <=> H(+) + formate + (6S)-5,6,7,8-tetrahydrofolate in the intracellular. 10-Formyltetrahydrofolate amidohydrolase (EC 3.5.1.10), encoded by ECMDS42_1026. KEGG R00944.
- H(+) + NADH(2-) + glycolaldehyde <=> ethylene glycol + NAD(+) in the intracellular. 1,2-Ethanediol:NAD+ oxidoreductase (EC 1.1.1.77), encoded by ECMDS42_2304. KEGG R01781.
- H(+) + NADH(2-) + 2-hydroxy-3-oxosuccinate(2-) <=> (2R,3S)-tartrate + NAD(+) in the intracellular. meso-tartrate:NAD+ oxidoreductase (EC 1.1.1.93, 1.3.1.7), encoded by ECMDS42_1474. KEGG R02544, R02545.
- H(+) + NADH(2-) + 2-hydroxy-3-oxosuccinate(2-) <=> NAD(+) + L-tartrate in the intracellular. R06180 (EC 1.1.1.93), encoded by ECMDS42_1474. KEGG R06180.
- H2O + oxaloacetate <=> L-tartrate in the intracellular. (R,R)-tartrate hydro-lyase (oxaloacetate-forming) (EC 4.2.1.32, 4.2.1.81), encoded by ECMDS42_2530 or ECMDS42_2531. KEGG R00339.
- H(+) + L-glutamine zwitterion + ADP + phosphate <=> NH4(+) + ATP + L-glutamate in the intracellular. L-Glutamate:ammonia ligase (ADP-forming) (EC 6.3.1.2), encoded by ECMDS42_3309 or ECMDS42_0384 or ECMDS42_1235. KEGG R00253.
- 2 H2O + dioxygen <=> 2 hydrogen peroxide in the intracellular. hydrogen-peroxide:hydrogen-peroxide oxidoreductase (EC 1.11.1.21, 1.11.1.6), encoded by ECMDS42_1407. KEGG R00009.
- 2 H(+) + 3-phospho-D-glycerate + 2-phosphonatoglycolate(3-) <=> D-ribulose 1,5-bisphosphate(4-) + dioxygen in the intracellular. D-Ribulose 1,5-bisphosphate oxygenase (EC 4.1.1.-, 4.1.1.39), encoded by ECMDS42_3270. KEGG R03140.
- pyruvate + glyoxylate <=> 4-hydroxy-2-oxoglutarate(2-) in the intracellular. 4-hydroxy-2-oxoglutarate glyoxylate-lyase (pyruvate-forming) (EC 4.1.1.3, 4.1.2.14, 4.1.3.16), encoded by ECMDS42_1527. KEGG R00470.
- H2O + cis-aconitate(3-) <=> citrate in the intracellular. citrate hydro-lyase (cis-aconitate-forming) (EC 4.2.1.3, 4.2.1.4), encoded by ECMDS42_0109 or ECMDS42_0621 or ECMDS42_1074. KEGG R01325.
- H2O + acetyl-CoA(4-) + oxaloacetate <=> H(+) + CoA + citrate in the intracellular. acetyl-CoA:oxaloacetate C-acetyltransferase (thioester-hydrolysing) (EC 2.3.3.1, 2.3.3.3, 4.1.3.7), encoded by ECMDS42_0570 or ECMDS42_0476 or ECMDS42_0477 or ECMDS42_0478. KEGG R00351.
- CoA + acetoacetyl-CoA(4-) <=> 2 acetyl-CoA(4-) in the intracellular. Acetyl-CoA:acetyl-CoA C-acetyltransferase (EC 2.3.1.16, 2.3.1.9), encoded by ECMDS42_1792 or ECMDS42_2352. KEGG R00238.
- succinyl-CoA(5-) <=> (R)-methylmalonyl-CoA(5-) in the intracellular. (R)-Methylmalonyl-CoA CoA-carbonylmutase (EC 5.4.99.2), encoded by ECMDS42_2417. KEGG R00833.

Genes: ECMDS42_0109, ECMDS42_0621, ECMDS42_1074, ECMDS42_0570, ECMDS42_0476, ECMDS42_0477, ECMDS42_0478, ECMDS42_2700, ECMDS42_1792, ECMDS42_2352, ECMDS42_3309, ECMDS42_0384, ECMDS42_1235, ECMDS42_0407, ECMDS42_2591, ECMDS42_2095, ECMDS42_2404, ECMDS42_0868, ECMDS42_2417, ECMDS42_3452, ECMDS42_0401, ECMDS42_1527, ECMDS42_3453, ECMDS42_1026, ECMDS42_1930, ECMDS42_1186, ECMDS42_1187, ECMDS42_1188, ECMDS42_3331, ECMDS42_3332, ECMDS42_3333, ECMDS42_3518, ECMDS42_1129, ECMDS42_2304, ECMDS42_0400, ECMDS42_1474, ECMDS42_2530, ECMDS42_2531, ECMDS42_2831, ECMDS42_2403, ECMDS42_1407, ECMDS42_3270

Subsystem: Glyoxylate and dicarboxylate metabolism